A KEGG organism pathway
Organism: Mumia qirimensis (Prokaryotes > Bacteria > Actinomycetota > Mumia)
Genes are placed on KEGG's reference pathway by orthology. The organism may not use every step.
Only part of this genome's gene assignments is listed here.

Reaction sequence 1 (genes listed for only part of it):
1. Pyruvate => (S)-2-Acetolactate. (S)-2-Acetolactate + CO2 <=> 2 Pyruvate (R00226, EC 2.2.1.6). Catalysed by acetolactate synthase I/III small subunit: ilvN (AB3M34_14715).
2. (S)-2-Acetolactate <=> 3-Hydroxy-3-methyl-2-oxobutanoic acid (R05071, EC 1.1.1.86). Catalysed by ketol-acid reductoisomerase: ilvC (AB3M34_14710).
3. 3-Hydroxy-3-methyl-2-oxobutanoic acid => (R)-2,3-Dihydroxy-3-methylbutanoate. (R)-2,3-Dihydroxy-3-methylbutanoate + NADP+ <=> 3-Hydroxy-3-methyl-2-oxobutanoic acid + NADPH + H+ (R04440, EC 1.1.1.86). Catalysed by ketol-acid reductoisomerase: ilvC.
* Alternative to steps 2-3: (S)-2-Acetolactate => (R)-2,3-Dihydroxy-3-methylbutanoate. (R)-2,3-Dihydroxy-3-methylbutanoate + NADP+ <=> (S)-2-Acetolactate + NADPH + H+ (R04439, EC 1.1.1.86). Catalysed by ketol-acid reductoisomerase: ilvC.
4. (R)-2,3-Dihydroxy-3-methylbutanoate => 3-Methyl-2-oxobutanoic acid. (R)-2,3-Dihydroxy-3-methylbutanoate <=> 3-Methyl-2-oxobutanoic acid + H2O (R04441, EC 4.2.1.9). Catalysed by dihydroxy-acid dehydratase: ilvD (AB3M34_14725).
5. 3-Methyl-2-oxobutanoic acid <=> L-Valine. Reaction R01214.
6. New starting compound: 2-Oxobutanoate => (S)-2-Aceto-2-hydroxybutanoate. Pyruvate + 2-Oxobutanoate <=> (S)-2-Aceto-2-hydroxybutanoate + CO2 (R08648, EC 2.2.1.6). Catalysed by acetolactate synthase I/III small subunit: ilvN.
7. (S)-2-Aceto-2-hydroxybutanoate <=> (R)-3-Hydroxy-3-methyl-2-oxopentanoate (R05069, EC 1.1.1.86). Catalysed by ketol-acid reductoisomerase: ilvC.
8. (R)-3-Hydroxy-3-methyl-2-oxopentanoate => (R)-2,3-Dihydroxy-3-methylpentanoate. (R)-2,3-Dihydroxy-3-methylpentanoate + NADP+ <=> (R)-3-Hydroxy-3-methyl-2-oxopentanoate + NADPH + H+ (R05068, EC 1.1.1.86). Catalysed by ketol-acid reductoisomerase: ilvC.
9. (R)-2,3-Dihydroxy-3-methylpentanoate => (S)-3-Methyl-2-oxopentanoic acid. (R)-2,3-Dihydroxy-3-methylpentanoate <=> (S)-3-Methyl-2-oxopentanoic acid + H2O (R05070, EC 4.2.1.9). Catalysed by dihydroxy-acid dehydratase: ilvD.
10. (S)-3-Methyl-2-oxopentanoic acid <=> L-Isoleucine. Reaction R02199.

Reaction sequence 2 (genes listed for only part of it):
1. L-Aspartate => 4-Phospho-L-aspartate. Reaction R00480.
2. 4-Phospho-L-aspartate => L-Aspartate 4-semialdehyde. Reaction R02291.
3. L-Aspartate 4-semialdehyde => (2S,4S)-4-Hydroxy-2,3,4,5-tetrahydrodipicolinate. L-Aspartate 4-semialdehyde + Pyruvate <=> (2S,4S)-4-Hydroxy-2,3,4,5-tetrahydrodipicolinate + H2O (R10147, EC 4.3.3.7). Catalysed by 4-hydroxy-tetrahydrodipicolinate synthase: AB3M34_15505.
4. (2S,4S)-4-Hydroxy-2,3,4,5-tetrahydrodipicolinate => 2,3,4,5-Tetrahydrodipicolinate. 2,3,4,5-Tetrahydrodipicolinate + NAD+ + H2O <=> (2S,4S)-4-Hydroxy-2,3,4,5-tetrahydrodipicolinate + NADH + H+ (R04198, EC 1.17.1.8). Catalysed by 4-hydroxy-tetrahydrodipicolinate reductase: dapB (AB3M34_13620). Alternatively: 2,3,4,5-Tetrahydrodipicolinate + NADP+ + H2O <=> (2S,4S)-4-Hydroxy-2,3,4,5-tetrahydrodipicolinate + NADPH + H+ (R04199, EC 1.17.1.8). Catalysed by 4-hydroxy-tetrahydrodipicolinate reductase: dapB.
5. 2,3,4,5-Tetrahydrodipicolinate => N-Succinyl-2-L-amino-6-oxoheptanedioate. Succinyl-CoA + 2,3,4,5-Tetrahydrodipicolinate + H2O <=> CoA + N-Succinyl-2-L-amino-6-oxoheptanedioate (R04365, EC 2.3.1.117). Catalysed by 2,3,4,5-tetrahydropyridine-2,6-dicarboxylate N-succinyltransferase: dapD (AB3M34_06085).
6. N-Succinyl-2-L-amino-6-oxoheptanedioate => N-Succinyl-LL-2,6-diaminoheptanedioate. N-Succinyl-LL-2,6-diaminoheptanedioate + 2-Oxoglutarate <=> N-Succinyl-2-L-amino-6-oxoheptanedioate + L-Glutamate (R04475, EC 2.6.1.17). Catalysed by N-succinyldiaminopimelate aminotransferase: AB3M34_02250.
7. N-Succinyl-LL-2,6-diaminoheptanedioate => LL-2,6-Diaminoheptanedioate. N-Succinyl-LL-2,6-diaminoheptanedioate + H2O <=> Succinate + LL-2,6-Diaminoheptanedioate (R02734, EC 3.5.1.18). Catalysed by succinyl-diaminopimelate desuccinylase: dapE (AB3M34_06090).
8. LL-2,6-Diaminoheptanedioate <=> meso-2,6-Diaminoheptanedioate (R02735, EC 5.1.1.7). Catalysed by diaminopimelate epimerase: dapF (AB3M34_13260).
9. meso-2,6-Diaminoheptanedioate => L-Lysine. meso-2,6-Diaminoheptanedioate <=> L-Lysine + CO2 (R00451, EC 4.1.1.20). Catalysed by diaminopimelate decarboxylase: lysA (AB3M34_07160).

Reaction sequence 3:
1. Glycerone phosphate <=> D-Glyceraldehyde 3-phosphate. D-Glyceraldehyde 3-phosphate <=> Glycerone phosphate (R01015, EC 5.3.1.1). Catalysed by triosephosphate isomerase (TIM): tpiA (AB3M34_12155).
2. D-Glyceraldehyde 3-phosphate <=> 3-Phospho-D-glyceroyl phosphate. D-Glyceraldehyde 3-phosphate + Orthophosphate + NAD+ <=> 3-Phospho-D-glyceroyl phosphate + NADH + H+ (R01061, EC 1.2.1.12). Catalysed by glyceraldehyde 3-phosphate dehydrogenase (phosphorylating): gap (AB3M34_12165).
3. 3-Phospho-D-glyceroyl phosphate <=> 3-Phospho-D-glycerate. ATP + 3-Phospho-D-glycerate <=> ADP + 3-Phospho-D-glyceroyl phosphate (R01512, EC 2.7.2.3). Catalysed by phosphoglycerate kinase: pgk (AB3M34_12160).
4. 3-Phospho-D-glycerate <=> 2-Phospho-D-glycerate. 2-Phospho-D-glycerate <=> 3-Phospho-D-glycerate (R01518, EC 5.4.2.11). Catalysed by 2,3-bisphosphoglycerate-dependent phosphoglycerate mutase: AB3M34_03210.
5. 2-Phospho-D-glycerate <=> Phosphoenolpyruvate. 2-Phospho-D-glycerate <=> Phosphoenolpyruvate + H2O (R00658, EC 4.2.1.11). Catalysed by enolase 1/2/3: eno (AB3M34_05440).
6. Phosphoenolpyruvate => Pyruvate. ATP + Pyruvate <=> ADP + Phosphoenolpyruvate (R00200, EC 2.7.1.40). Catalysed by pyruvate kinase: pyk (AB3M34_09375).

Reaction sequence 4:
1. 3-Phospho-D-glycerate <=> 3-Phosphonooxypyruvate. 3-Phospho-D-glycerate + NAD+ <=> 3-Phosphonooxypyruvate + NADH + H+ (R01513, EC 1.1.1.95). Catalysed by D-3-phosphoglycerate dehydrogenase / 2-oxoglutarate reductase: serA (AB3M34_21200).
2. 3-Phosphonooxypyruvate <=> O-Phospho-L-serine. O-Phospho-L-serine + 2-Oxoglutarate <=> 3-Phosphonooxypyruvate + L-Glutamate (R04173, EC 2.6.1.52). Catalysed by phosphoserine aminotransferase: serC (AB3M34_04870).
3. O-Phospho-L-serine => L-Serine. O-Phospho-L-serine + H2O <=> L-Serine + Orthophosphate (R00582, EC 3.1.3.3). Catalysed by phosphoserine phosphatase: serB (AB3M34_11820).

Reaction sequence 5 (genes listed for only part of it):
1. L-Glutamate => L-Glutamyl 5-phosphate. ATP + L-Glutamate <=> ADP + L-Glutamyl 5-phosphate (R00239, EC 2.7.2.11). Catalysed by glutamate 5-kinase: proB (AB3M34_07705).
2. L-Glutamyl 5-phosphate => L-Glutamate 5-semialdehyde. Reaction R03313.
3. L-Glutamate 5-semialdehyde => (S)-1-Pyrroline-5-carboxylate. L-Glutamate 5-semialdehyde <=> (S)-1-Pyrroline-5-carboxylate + H2O (R03314). Non-enzymatic.
4. (S)-1-Pyrroline-5-carboxylate => L-Proline. L-Proline + NADP+ <=> (S)-1-Pyrroline-5-carboxylate + NADPH + H+ (R01251, EC 1.5.1.2). Catalysed by pyrroline-5-carboxylate reductase: proC (AB3M34_19415).

Reaction sequence 6 (genes listed for only part of it):
1. Phosphoenolpyruvate + D-Erythrose 4-phosphate => 2-Dehydro-3-deoxy-D-arabino-heptonate 7-phosphate. Phosphoenolpyruvate + D-Erythrose 4-phosphate + H2O <=> 2-Dehydro-3-deoxy-D-arabino-heptonate 7-phosphate + Orthophosphate (R01826, EC 2.5.1.54). Catalysed by 3-deoxy-7-phosphoheptulonate synthase: AB3M34_09030.
2. 2-Dehydro-3-deoxy-D-arabino-heptonate 7-phosphate => 3-Dehydroquinate. 2-Dehydro-3-deoxy-D-arabino-heptonate 7-phosphate <=> 3-Dehydroquinate + Orthophosphate (R03083, EC 4.2.3.4). Catalysed by 3-dehydroquinate synthase: aroB (AB3M34_10170).
3. 3-Dehydroquinate => 3-Dehydroshikimate. 3-Dehydroquinate <=> 3-Dehydroshikimate + H2O (R03084, EC 4.2.1.10). Catalysed by 3-dehydroquinate dehydratase II: aroQ (AB3M34_02665).
4. 3-Dehydroshikimate => Shikimate. Reaction R02413.
5. Shikimate => Shikimate 3-phosphate. Reaction R02412.
6. Shikimate 3-phosphate => 5-O-(1-Carboxyvinyl)-3-phosphoshikimate. Phosphoenolpyruvate + Shikimate 3-phosphate <=> Orthophosphate + 5-O-(1-Carboxyvinyl)-3-phosphoshikimate (R03460, EC 2.5.1.19). Catalysed by 3-phosphoshikimate 1-carboxyvinyltransferase: aroA (AB3M34_07030).
7. 5-O-(1-Carboxyvinyl)-3-phosphoshikimate => Chorismate. 5-O-(1-Carboxyvinyl)-3-phosphoshikimate <=> Chorismate + Orthophosphate (R01714, EC 4.2.3.5). Catalysed by chorismate synthase: aroC (AB3M34_10160).

Reaction sequence 7 (genes listed for only part of it):
1. Ammonia => Carbamoyl phosphate. Reaction R00149.
2. Carbamoyl phosphate + L-Ornithine => L-Citrulline. Carbamoyl phosphate + L-Ornithine <=> Orthophosphate + L-Citrulline (R01398, EC 2.1.3.3). Catalysed by ornithine carbamoyltransferase: argF (AB3M34_10435).
3. L-Citrulline + L-Aspartate => N-(L-Arginino)succinate. Reaction R01954.
4. N-(L-Arginino)succinate => L-Arginine + Fumarate. N-(L-Arginino)succinate <=> Fumarate + L-Arginine (R01086, EC 4.3.2.1). Catalysed by argininosuccinate lyase: argH (AB3M34_10450).
5. L-Arginine => L-Ornithine + Urea. L-Arginine + H2O <=> L-Ornithine + Urea (R00551, EC 3.5.3.1). Catalysed by arginase: AB3M34_00920.

Reaction sequence 8 (genes listed for only part of it):
1. D-Ribulose 5-phosphate + Formaldehyde <=> D-arabino-Hex-3-ulose 6-phosphate. Reaction R05338.
2. D-arabino-Hex-3-ulose 6-phosphate <=> D-Fructose 6-phosphate. Reaction R05339.
3. D-Fructose 6-phosphate <=> D-Fructose 1,6-bisphosphate. ATP + D-Fructose 6-phosphate <=> ADP + D-Fructose 1,6-bisphosphate (R00756, EC 2.7.1.11). Catalysed by ATP-dependent phosphofructokinase / diphosphate-dependent phosphofructokinase: AB3M34_09025.
4. D-Fructose 1,6-bisphosphate <=> D-Glyceraldehyde 3-phosphate. D-Fructose 1,6-bisphosphate <=> Glycerone phosphate + D-Glyceraldehyde 3-phosphate (R01068, EC 4.1.2.13). Catalysed by fructose-bisphosphate aldolase, class II: fbaA (AB3M34_02280).

Further reactions:
* O-Succinyl-L-homoserine => L-Cystathionine. O-Succinyl-L-homoserine + L-Cysteine <=> L-Cystathionine + Succinate (R03260, EC 2.5.1.48). Catalysed by cystathionine gamma-synthase: AB3M34_05650.
* L-Homoserine => O-Phospho-L-homoserine. ATP + L-Homoserine <=> ADP + O-Phospho-L-homoserine (R01771, EC 2.7.1.39). Catalysed by homoserine kinase: thrB (AB3M34_07175).
* N-Acetyl-L-glutamate => N-Acetyl-L-glutamate 5-phosphate. ATP + N-Acetyl-L-glutamate <=> ADP + N-Acetyl-L-glutamate 5-phosphate (R02649, EC 2.7.2.8). Catalysed by acetylglutamate kinase: argB (AB3M34_10425).
* N-Acetyl-L-glutamate 5-phosphate => N-Acetyl-L-glutamate 5-semialdehyde. N-Acetyl-L-glutamate 5-semialdehyde + Orthophosphate + NADP+ <=> N-Acetyl-L-glutamate 5-phosphate + NADPH + H+ (R03443, EC 1.2.1.38). Catalysed by N-acetyl-gamma-glutamyl-phosphate reductase: argC (AB3M34_10415).
* L-Methionine => S-Adenosyl-L-methionine. Orthophosphate + Diphosphate + S-Adenosyl-L-methionine <=> ATP + L-Methionine + H2O (R00177, EC 2.5.1.6). Catalysed by S-adenosylmethionine synthetase: metK (AB3M34_10285).
* 1-(2-Carboxyphenylamino)-1-deoxy-D-ribulose 5-phosphate => Indoleglycerol phosphate. 1-(2-Carboxyphenylamino)-1-deoxy-D-ribulose 5-phosphate <=> Indoleglycerol phosphate + CO2 + H2O (R03508, EC 4.1.1.48). Catalysed by indole-3-glycerol phosphate synthase: trpC (AB3M34_09340).
* Indoleglycerol phosphate => L-Tryptophan. L-Serine + Indoleglycerol phosphate <=> L-Tryptophan + D-Glyceraldehyde 3-phosphate + H2O (R02722, EC 4.2.1.20). Catalysed by tryptophan synthase alpha chain: trpA (AB3M34_09350); tryptophan synthase beta chain: trpB (AB3M34_09345); tryptophan synthase beta chain: AB3M34_07765.
* D-Erythrose 4-phosphate + D-Fructose 6-phosphate <=> Sedoheptulose 7-phosphate + D-Glyceraldehyde 3-phosphate. Sedoheptulose 7-phosphate + D-Glyceraldehyde 3-phosphate <=> D-Erythrose 4-phosphate + D-Fructose 6-phosphate (R08575, EC 2.2.1.2). Catalysed by transaldolase: tal (AB3M34_12120).
* D-Xylulose 5-phosphate <=> D-Ribulose 5-phosphate. D-Ribulose 5-phosphate <=> D-Xylulose 5-phosphate (R01529, EC 5.1.3.1). Catalysed by ribulose-phosphate 3-epimerase: rpe (AB3M34_10315).
* O-Phospho-L-homoserine => L-Threonine. O-Phospho-L-homoserine + H2O <=> L-Threonine + Orthophosphate (R01466, EC 4.2.3.1). Catalysed by threonine synthase: thrC (AB3M34_04590), thrC (AB3M34_07170).
* (R)-2-Methylmalate => 2-Methylmaleate. (R)-2-Methylmalate <=> 2-Methylmaleate + H2O (R03896, EC 4.2.1.35). Catalysed by 3-isopropylmalate/(R)-2-methylmalate dehydratase large subunit: leuC (AB3M34_08340), leuC (AB3M34_10725); 3-isopropylmalate/(R)-2-methylmalate dehydratase small subunit: leuD (AB3M34_08345).
* 2-Methylmaleate => D-erythro-3-Methylmalate. 2-Methylmaleate + H2O <=> D-erythro-3-Methylmalate (R03898, EC 4.2.1.35). Catalysed by 3-isopropylmalate/(R)-2-methylmalate dehydratase large subunit: leuC; 3-isopropylmalate/(R)-2-methylmalate dehydratase small subunit: leuD.
* Phenylpyruvate => L-Phenylalanine. L-Phenylalanine + 2-Oxoglutarate <=> Phenylpyruvate + L-Glutamate (R00694, EC 2.6.1.1). Catalysed by aspartate aminotransferase: AB3M34_15495.
* 3-(4-Hydroxyphenyl)pyruvate => L-Tyrosine. L-Tyrosine + 2-Oxoglutarate <=> 3-(4-Hydroxyphenyl)pyruvate + L-Glutamate (R00734, EC 2.6.1.1). Catalysed by aspartate aminotransferase: AB3M34_15495.
* Isocitrate => 2-Oxoglutarate. Isocitrate + NADP+ <=> 2-Oxoglutarate + CO2 + NADPH + H+ (R00267, EC 1.1.1.42). Catalysed by isocitrate dehydrogenase: AB3M34_13985.
* 5-Phospho-alpha-D-ribose 1-diphosphate => 1-(5-Phospho-D-ribosyl)-ATP. 1-(5-Phospho-D-ribosyl)-ATP + Diphosphate <=> ATP + 5-Phospho-alpha-D-ribose 1-diphosphate (R01071, EC 2.4.2.17). Catalysed by ATP phosphoribosyltransferase: hisG (AB3M34_10350).
* 1-(5-Phospho-D-ribosyl)-ATP => Phosphoribosyl-AMP. 1-(5-Phospho-D-ribosyl)-ATP + H2O <=> Phosphoribosyl-AMP + Diphosphate (R04035, EC 3.6.1.31). Catalysed by phosphoribosyl-ATP pyrophosphohydrolase: AB3M34_10345.
* Phosphoribosyl-AMP => 5-(5-Phospho-D-ribosylaminoformimino)-1-(5-phosphoribosyl)-imidazole-4-carboxamide. Phosphoribosyl-AMP + H2O <=> 5-(5-Phospho-D-ribosylaminoformimino)-1-(5-phosphoribosyl)-imidazole-4-carboxamide (R04037, EC 3.5.4.19). Catalysed by phosphoribosyl-AMP cyclohydrolase: hisI (AB3M34_09310).
* N-(5'-Phospho-D-1'-ribulosylformimino)-5-amino-1-(5''-phospho-D-ribosyl)-4-imidazolecarboxamide => D-erythro-1-(Imidazol-4-yl)glycerol 3-phosphate. N-(5'-Phospho-D-1'-ribulosylformimino)-5-amino-1-(5''-phospho-D-ribosyl)-4-imidazolecarboxamide + L-Glutamine <=> D-erythro-1-(Imidazol-4-yl)glycerol 3-phosphate + 1-(5'-Phosphoribosyl)-5-amino-4-imidazolecarboxamide + L-Glutamate (R04558, EC 4.3.2.10). Catalysed by imidazole glycerol-phosphate synthase subunit HisF: hisF (AB3M34_09295); imidazole glycerol-phosphate synthase subunit HisH: hisH (AB3M34_09280).
* 3-Methyl-2-oxobutanoic acid => alpha-Isopropylmalate. alpha-Isopropylmalate + CoA <=> Acetyl-CoA + 3-Methyl-2-oxobutanoic acid + H2O (R01213, EC 2.3.3.13). Catalysed by 2-isopropylmalate synthase: leuA (AB3M34_08250), cimA (AB3M34_14630).
* alpha-Isopropylmalate => (2R,3S)-3-Isopropylmalate. (2R,3S)-3-Isopropylmalate <=> alpha-Isopropylmalate (R10170, EC 4.2.1.33). Catalysed by 3-isopropylmalate/(R)-2-methylmalate dehydratase large subunit: leuC; 3-isopropylmalate/(R)-2-methylmalate dehydratase small subunit: leuD.
* L-Aspartate <=> Oxaloacetate. L-Aspartate + 2-Oxoglutarate <=> Oxaloacetate + L-Glutamate (R00355, EC 2.6.1.1). Catalysed by aspartate aminotransferase: AB3M34_15495.
* L-Glutamine => L-Glutamate. 2 L-Glutamate + NADP+ <=> L-Glutamine + 2-Oxoglutarate + NADPH + H+ (R00114, EC 1.4.1.13). Catalysed by glutamate synthase (NADPH) large chain: gltB (AB3M34_09365).
* Glycine <=> L-Serine. 5,10-Methylenetetrahydrofolate + Glycine + H2O <=> Tetrahydrofolate + L-Serine (R00945, EC 2.1.2.1). Catalysed by glycine hydroxymethyltransferase: glyA (AB3M34_00085).
* (S)-1-Pyrroline-5-carboxylate => L-Proline. L-Proline + NAD+ <=> (S)-1-Pyrroline-5-carboxylate + NADH + H+ (R01248, EC 1.5.1.2). Catalysed by pyrroline-5-carboxylate reductase: proC.
* L-Histidinol => L-Histidine. L-Histidinol + 2 NAD+ + H2O <=> L-Histidine + 2 NADH + 2 H+ (R01158, EC 1.1.1.23). Catalysed by histidinol dehydrogenase: hisD (AB3M34_09265).

This pathway is Biosynthesis of amino acids - Mumia qirimensis.
KEGG pathway mqr01230
Class: Pathway map

Modules complete in this genome:
* Valine/isoleucine biosynthesis, pyruvate => valine / 2-oxobutanoate => isoleucine (M00019)
* Serine biosynthesis, glycerate-3P => serine (M00020)
* Histidine biosynthesis, PRPP => histidine (M00026)
* Ornithine biosynthesis, glutamate => ornithine (M00028)
* Citrate cycle, first carbon oxidation, oxaloacetate => 2-oxoglutarate (M00010)
* Glycolysis, core module involving three-carbon compounds (M00002)
* Pentose phosphate pathway, non-oxidative phase, fructose-6P => ribose-5P (M00007)
* Proline biosynthesis, glutamate => proline (M00015)
* Lysine biosynthesis, succinyl-DAP pathway, aspartate => lysine (M00016)
* Isoleucine biosynthesis, threonine => 2-oxobutanoate => isoleucine (M00570)
* Leucine biosynthesis, 2-oxoisovalerate => 2-oxoisocaproate (M00432)
